Membrane Lipid Metabolism in an organism or community that the file does not name
Subsystem of SRR9222398.asm1 (Gibbons-Lab/2021_microbiome_course_data), a genome-scale metabolic model of an organism or community that the file does not name. It holds 8 reactions and 4 genes.
The model file names no subsystems; reactions are grouped by the subsystem or pathway that their identifiers have in BiGG, VMH, KEGG or MetaCyc, so a group may be only a fragment of its pathway.

reaction | equation | compartment | EC | gene rule | PMID
ACACT2r: Acetyl-CoA C-acyltransferase (butanoyl-CoA) (r) | Acetyl-CoA + Butanoyl-CoA <=> 3-Oxohexanoyl-CoA + CoA | cytosol | 2.3.1.16, 2.3.1.9 | - | -
ACCOAC: Acetyl-CoA carboxylase | Acetyl-CoA + ATP + Bicarbonate => ADP + H+ + Malonyl CoA + Phosphate | cytosol | 6.4.1.2 | k141_130_2 or k141_16_10 or k141_16_11 or (k141_16_10 and k141_16_11) | -
MCOATA: Malonyl-CoA-ACP transacylase | Acyl carrier protein + Malonyl CoA <=> CoA + Malonyl-[acyl-carrier protein] | cytosol | 2.3.1.-, 2.3.1.0, 2.3.1.39, 2.3.1.85, 2.3.1.86 | k141_62_47 | -
ACOAD2f: Acyl-CoA dehydrogenase (hexanoyl-CoA) | FAD + Hexanoyl-CoA (n-C6:0CoA) <=> FADH2 + Trans-Hex-2-enoyl-CoA | cytosol | 1.3.99.3 | - | -
ACOAD4f: Acyl-CoA dehydrogenase (decanoyl-CoA) | Decanoyl-CoA (n-C10:0CoA) + FAD <=> Trans-Dec-2-enoyl-CoA + FADH2 | cytosol | 1.3.99.3 | - | -
CTECOAI6: 3-cis-2-trans-enoyl-CoA isomerase | Tetradecenoyl-CoA (n-C14:1CoA) <=> Trans-Tetradec-2-enoyl-CoA | cytosol | 5.3.3.8 | - | -
VCACT: Acetyl-CoA C-acyltransferase (3-oxovaleryl-CoA) | Acetyl-CoA + Propanoyl-CoA <=> 3-Ocopentanoyl-CoA + CoA | cytosol | - | - | -
HVCD: 3-hydroxyacyl-CoA dehydrogenase (3-hydroxyacyl-CoA dehydrogenase (3-oxovaleryl-CoA)) | 3-Ocopentanoyl-CoA + H+ + NADH <=> 3-Hydroxypentoyl-CoA + NAD+ | cytosol | - | - | -